Chlorocyclohexane and chlorobenzene degradation in Burkholderia pseudomallei 1026b
Subsystem of Path2Models BMID000000142721, a genome-scale metabolic model of Burkholderia pseudomallei 1026b. It holds 14 reactions and 12 genes.
The model assigns no subsystems; reactions are grouped by the KEGG pathway of their KEGG reaction, so a group may be only a fragment of its pathway. Arrows are two-way because the pipeline did not curate directions.

reaction | equation | compartment | EC | gene rule | PMID
4-carboxymethylenebut-2-en-4-olide lactonohydrolase | H2O + trans-dienelactone <=> H(+) + maleylacetate | intracellular | 3.1.1.45 | BP1026B_I3522 or BP1026B_II1894 | -
4-Carboxymethylenebut-2-en-4-olide lactonohydrolase | H2O + 4-carboxylatomethylenebut-2-en-4-olide <=> H(+) + maleylacetate | intracellular | 3.1.1.45 | BP1026B_I3522 or BP1026B_II1894 | -
catechol:oxygen 1,2-oxidoreductase | 2 H(+) + 2-chloro-cis,cis-muconate(2-) <=> 3-chlorocatechol + dioxygen | intracellular | 1.13.11.1 | BP1026B_II2031 | -
catechol:oxygen 1,2-oxidoreductase | H(+) + 2,3,5-trichloro-cis,cis-muconate(2-) <=> dioxygen + 3,4,6-trichlorocatechol | intracellular | 1.13.11.1 | BP1026B_II2031 | -
benzene,NADH:oxygene 1,2-oxidoreductase | H(+) + NADH(2-) + benzene + dioxygen <=> cis-1,2-dihydrobenzene-1,2-diol + NAD(+) | intracellular | 1.14.12.3 | BP1026B_II0981 or BP1026B_II0993 or BP1026B_II2024 or BP1026B_II2025 | -
R05446 | H2O + Cl(-) + 5-chlorohydroxyquinol + 2 NAD(+) <=> H(+) + 2 NADH(2-) + 2,5-dichloro-p-quinol + dioxygen | intracellular | 1.14.13.- | BP1026B_II0993 or BP1026B_II2024 | -
R04258 | 2 H(+) + 3-chloro-cis,cis-muconate(2-) <=> 4-chlorocatechol + dioxygen | intracellular | 1.13.11.1 | BP1026B_II2031 | -
tetrachlorocatechol:oxygen 1,2-oxidoreductase | H(+) + tetrachloro-cis,cis-muconate(2-) <=> dioxygen + tetrachlorocatechol | intracellular | 1.13.11.1 | BP1026B_II2031 | -
4-carboxymethylenebut-2-en-4-olide lactonohydrolase | H2O + 2,5-dichloro-trans-dienelactone <=> H(+) + 2,5-dichloro-4-oxohex-2-enedioate(2-) | intracellular | 3.1.1.45 | BP1026B_I3522 or BP1026B_II1894 | -
R05511 | H2O + cis-2-chloro-4-carboxylatomethylenebut-2-en-1,4-olide <=> H(+) + 2-chloromaleylacetate | intracellular | 3.1.1.45 | BP1026B_I3522 or BP1026B_II1894 | -
R05390 | H(+) + 3-chloro-cis,cis-muconate(2-) <=> CO(2) + Cl(-) + protoanemonin | intracellular | 5.5.1.1 | BP1026B_II2030 | -
Protoanemonin lactonohydrolase | H2O + protoanemonin <=> H(+) + cis-Acetylacrylate | intracellular | 3.1.1.45 | BP1026B_I3522 or BP1026B_II1894 | -
Chloroacetic acid halidohydrolase | H(+) + glycolate + Cl(-) <=> chloroacetate + H2O | intracellular | 3.8.1.10, 3.8.1.2, 3.8.1.3, 3.8.1.9 | BP1026B_I3178 or BP1026B_I0229 or BP1026B_I1205 or BP1026B_II2005 | -
2,3,5-trichlorodienelactone lactonohydrolase | H2O + 2,3,5-Trichlorodienelactone <=> H(+) + 2,3,5-trichloromaleylacetic acid | intracellular | 3.1.1.45 | BP1026B_I3522 or BP1026B_II1894 | -